Pseudomonas_E_iridis_S13_bc10_testmultiplegenomes (TheMEMOLab/SalmonMicrobialGenomeAtlas_SMGA): Lipopolysaccharide biosynthesis
Organism: an organism or community that the file does not name
30 reactions and 20 genes.

1. 3-deoxy-D-manno-octulosonic-acid 8-phosphate synthease, reversible
   D-Arabinose 5-phosphate + H2O + Phosphoenolpyruvate <=> 3-Deoxy-D-manno-octulosonate 8-phosphate + phosphate  (cytosol)
   Genes: Pseudomonas_E_iridis_S13_bc10__testmultiplegenomes.RAST.CDS.3315

2. 3-deoxy-manno-octulosonate-8-phosphatase, EC 3.1.3.45
   H2O + 3-Deoxy-D-manno-octulosonate 8-phosphate => 3-Deoxy-D-manno-2-octulosonate + phosphate  (cytosol)
   Genes: Pseudomonas_E_iridis_S13_bc10__testmultiplegenomes.RAST.CDS.3595

3. 3-deoxy-manno-octulosonate cytidylyltransferase, EC 2.7.7.38
   CTP + 3-Deoxy-D-manno-2-octulosonate => CMP-3-deoxy-D-manno-octulosonate + Diphosphate  (cytosol)
   Genes: Pseudomonas_E_iridis_S13_bc10__testmultiplegenomes.RAST.CDS.317

4. 3-deoxy-D-manno-octulosonic acid transferase
   CMP-3-deoxy-D-manno-octulosonate + KDO-lipid IV(A) <=> CMP + H+ + KDO(2)-lipid IV(A)  (cytosol)
   Genes: Pseudomonas_E_iridis_S13_bc10__testmultiplegenomes.RAST.CDS.3975 or Pseudomonas_E_iridis_S13_bc10__testmultiplegenomes.RAST.CDS.3974

5. Endotoxin Synthesis (lauroyl transferase), EC 2.3.1.241
   Dodecanoyl-ACP (n-C12:0ACP) + KDO(2)-lipid IV(A) => acyl carrier protein + KDO(2)-lipid IV(A) with laurate  (cytosol)
   Genes: Pseudomonas_E_iridis_S13_bc10__testmultiplegenomes.RAST.CDS.2747 or Pseudomonas_E_iridis_S13_bc10__testmultiplegenomes.RAST.CDS.4435

6. Endotoxin Synthesis (myristoyl transferase), EC 2.3.1.243
   KDO(2)-lipid IV(A) with laurate + Myristoyl-ACP (n-C14:0ACP) => acyl carrier protein + KDO(2)-lipid (A)  (cytosol)

7. heptosyltransferase I (LPS core synthesis), EC 2.4
   ADP-L-glycero-D-manno-heptose + KDO(2)-lipid (A) => ADP + H+ + heptosyl-kdo2-lipidA  (cytosol)
   Genes: Pseudomonas_E_iridis_S13_bc10__testmultiplegenomes.RAST.CDS.4000

8. heptosyltransferase II (LPS core synthesis), EC 2
   ADP-L-glycero-D-manno-heptose + heptosyl-kdo2-lipidA => ADP + H+ + heptosyl-heptosyl-kdo2-lipidA  (cytosol)
   Genes: Pseudomonas_E_iridis_S13_bc10__testmultiplegenomes.RAST.CDS.4001

9. LPS heptose kinase I (LPS core synthesis)
   ATP + heptosyl-heptosyl-kdo2-lipidA => ADP + H+ + phospho-heptosyl-heptosyl-kdo2-lipidA  (cytosol)
   Genes: Pseudomonas_E_iridis_S13_bc10__testmultiplegenomes.RAST.CDS.3998

10. heptosyltransferase III (LPS core synthesis)
   ADP-L-glycero-D-manno-heptose + phospho-heptosyl-heptosyl-kdo2-lipidA => ADP + H+ + heptosyl-phospho-heptosyl-heptosyl-kdo2-lipidA  (cytosol)

11. LPS heptose kinase II (LPS core synthesis)
   ATP + heptosyl-phospho-heptosyl-heptosyl-kdo2-lipidA => ADP + H+ + phospho-heptosyl-phospho-heptosyl-heptosyl-kdo2-lipidA  (cytosol)

12. 3-deoxy-D-manno-octulosonic acid transferase III (LPS core biosynthesis)
   CMP-3-deoxy-D-manno-octulosonate + phospho-heptosyl-phospho-heptosyl-heptosyl-kdo2-lipidA => CMP + H+ + kdo-phospho-heptosyl-phospho-heptosyl-heptosyl-kdo2-lipidA  (cytosol)

13. rhamnosyltransferase I (LPS core biosynthesis)
   dTDP-L-rhamnose + kdo-phospho-heptosyl-phospho-heptosyl-heptosyl-kdo2-lipidA => dTDP + H+ + inner core oligosaccharide lipid A (E coli)  (cytosol)

14. glucosyltransferase I (LPS core synthesis)
   inner core oligosaccharide lipid A (E coli) + UDPglucose => glucosyl-inner core oligosaccharide lipid A + H+ + UDP  (cytosol)

15. galactosyltransferase I (LPS core synthesis)
   glucosyl-inner core oligosaccharide lipid A + UDPglucose => galactosyl-glucosyl-inner core oligosaccharide lipid A + H+ + UDP  (cytosol)

16. glucosyltransferase II (LPS core synthesis)
   galactosyl-glucosyl-inner core oligosaccharide lipid A + UDPglucose => glucosyl-galactosyl-glucosyl-inner core oligosaccharide lipid A + H+ + UDP  (cytosol)

17. glucosyltransferase III (LPS core synthesis)
   glucosyl-galactosyl-glucosyl-inner core oligosaccharide lipid A + UDPglucose => glucosyl-glucosyl-galactosyl-glucosyl-inner core oligosaccharide lipid A + H+ + UDP  (cytosol)

18. heptosyltransferase IV (LPS core synthesis), EC 2.4.1.56
   ADP-L-glycero-D-manno-heptose + glucosyl-glucosyl-galactosyl-glucosyl-inner core oligosaccharide lipid A => ADP + core oligosaccharide lipid A + H+  (cytosol)

19. 3-deoxy-D-manno-octulosonic acid transferase, EC 2.4.99.12
   CMP-3-deoxy-D-manno-octulosonate + 2,3,23-Tetrakis(beta-hydroxymyristoyl)-D-glucosaminyl-1,6-beta-D-glucosamine 1,4-bisphosphate => CMP + H+ + KDO-lipid IV(A)  (cytosol)
   Genes: Pseudomonas_E_iridis_S13_bc10__testmultiplegenomes.RAST.CDS.3974 or Pseudomonas_E_iridis_S13_bc10__testmultiplegenomes.RAST.CDS.3975

20. sedoheptulose 7-phosphate isomerase (reversible)
   Sedoheptulose 7-phosphate <=> D-Glycero-D-manno-heptose 7-phosphate  (cytosol)

21. D-glycero-D-manno-heptose 7-phosphate kinase
   ATP + D-Glycero-D-manno-heptose 7-phosphate => ADP + D-Glycero-D-manno-heptose 1,7-bisphosphate + H+  (cytosol)
   Genes: Pseudomonas_E_iridis_S13_bc10__testmultiplegenomes.RAST.CDS.3984 or Pseudomonas_E_iridis_S13_bc10__testmultiplegenomes.RAST.CDS.3984

22. D-glycero-D-manno-heptose 1,7-bisphosphate phosphatase
   D-Glycero-D-manno-heptose 1,7-bisphosphate + H2O => D-Glycero-D-manno-heptose 1-phosphate + phosphate  (cytosol)
   Genes: Pseudomonas_E_iridis_S13_bc10__testmultiplegenomes.RAST.CDS.4439

23. D-glycero-D-manno-hepose 1-phosphate adenyltransferase, EC 2.7.7.70
   ATP + D-Glycero-D-manno-heptose 1-phosphate + H+ => ADP-D-glycero-D-manno-heptose + Diphosphate  (cytosol)
   Genes: Pseudomonas_E_iridis_S13_bc10__testmultiplegenomes.RAST.CDS.3984 or Pseudomonas_E_iridis_S13_bc10__testmultiplegenomes.RAST.CDS.3984

24. ADP-D-glycero-D-manno-heptose epimerase, EC 5.1.3.20
   ADP-D-glycero-D-manno-heptose => ADP-L-glycero-D-manno-heptose  (cytosol)

25. dTDP-4-dehydrorhamnose reductase, reversible
   dTDP-4-dehydro-6-deoxy-L-mannose(2-) + H+ + NADPH <=> dTDP-L-rhamnose + NADP+  (cytosol)
   Genes: Pseudomonas_E_iridis_S13_bc10__testmultiplegenomes.RAST.CDS.427 or Pseudomonas_E_iridis_S13_bc10__testmultiplegenomes.RAST.CDS.5227

26. UDP-3-O-acetylglucosamine deacetylase, EC 3.5.1.108
   H2O + UDP-3-O-(3-hydroxytetradecanoyl)-N-acetylglucosamine => Acetate + UDP-3-O-(3-hydroxytetradecanoyl)-D-glucosamine  (cytosol)
   Genes: Pseudomonas_E_iridis_S13_bc10__testmultiplegenomes.RAST.CDS.5616

27. UDP-3-O-(3-hydroxymyristoyl)glucosamine acyltransferase, EC 2.3.1.191
   (R)-3-Hydroxytetradecanoyl-[acyl-carrier protein] + UDP-3-O-(3-hydroxytetradecanoyl)-D-glucosamine => acyl carrier protein + H+ + UDP-2,3-bis(3-hydroxytetradecanoyl)glucosamine  (cytosol)
   Genes: Pseudomonas_E_iridis_S13_bc10__testmultiplegenomes.RAST.CDS.3326

28. Lipid A disaccaride synthase, EC 2.4.1.182
   2,3-Bis(3-hydroxytetradecanoyl)-beta-D-glucosaminyl 1-phosphate + UDP-2,3-bis(3-hydroxytetradecanoyl)glucosamine => H+ + Lipid A Disaccharide + UDP  (cytosol)
   Genes: Pseudomonas_E_iridis_S13_bc10__testmultiplegenomes.RAST.CDS.3323

29. Tetraacyldisaccharide 4kinase, EC 2.7.1.130
   ATP + Lipid A Disaccharide => ADP + H+ + 2,3,23-Tetrakis(beta-hydroxymyristoyl)-D-glucosaminyl-1,6-beta-D-glucosamine 1,4-bisphosphate  (cytosol)
   Genes: Pseudomonas_E_iridis_S13_bc10__testmultiplegenomes.RAST.CDS.315 or Pseudomonas_E_iridis_S13_bc10__testmultiplegenomes.RAST.CDS.314

30. UDP-sugar hydrolase, EC 3.6.1.54
   H2O + UDP-2,3-bis(3-hydroxytetradecanoyl)glucosamine => 2 H+ + 2,3-Bis(3-hydroxytetradecanoyl)-beta-D-glucosaminyl 1-phosphate + UMP  (cytosol)
   Genes: Pseudomonas_E_iridis_S13_bc10__testmultiplegenomes.RAST.CDS.847

Genes: Pseudomonas_E_iridis_S13_bc10__testmultiplegenomes.RAST.CDS.3975, Pseudomonas_E_iridis_S13_bc10__testmultiplegenomes.RAST.CDS.3974, Pseudomonas_E_iridis_S13_bc10__testmultiplegenomes.RAST.CDS.2747, Pseudomonas_E_iridis_S13_bc10__testmultiplegenomes.RAST.CDS.4435, Pseudomonas_E_iridis_S13_bc10__testmultiplegenomes.RAST.CDS.3984, Pseudomonas_E_iridis_S13_bc10__testmultiplegenomes.RAST.CDS.4439, Pseudomonas_E_iridis_S13_bc10__testmultiplegenomes.RAST.CDS.3998, Pseudomonas_E_iridis_S13_bc10__testmultiplegenomes.RAST.CDS.4000, Pseudomonas_E_iridis_S13_bc10__testmultiplegenomes.RAST.CDS.4001, Pseudomonas_E_iridis_S13_bc10__testmultiplegenomes.RAST.CDS.317, Pseudomonas_E_iridis_S13_bc10__testmultiplegenomes.RAST.CDS.3595, Pseudomonas_E_iridis_S13_bc10__testmultiplegenomes.RAST.CDS.3315, Pseudomonas_E_iridis_S13_bc10__testmultiplegenomes.RAST.CDS.3323, Pseudomonas_E_iridis_S13_bc10__testmultiplegenomes.RAST.CDS.427, Pseudomonas_E_iridis_S13_bc10__testmultiplegenomes.RAST.CDS.5227, Pseudomonas_E_iridis_S13_bc10__testmultiplegenomes.RAST.CDS.315, Pseudomonas_E_iridis_S13_bc10__testmultiplegenomes.RAST.CDS.314, Pseudomonas_E_iridis_S13_bc10__testmultiplegenomes.RAST.CDS.3326, Pseudomonas_E_iridis_S13_bc10__testmultiplegenomes.RAST.CDS.5616, Pseudomonas_E_iridis_S13_bc10__testmultiplegenomes.RAST.CDS.847